AAA027M14Balanced (celawson87/reverseEcology): mycolic acid synthesis|Fatty Acid Biosynthesis FASII
Organism: an organism or community that the file does not name
26 reactions and 4 genes.

1. 10-methyl-3-oxo-undecanoyl-ACP:NADP+ oxidoreductase, EC 1.1.1.0
   H+ + NADPH + 10-methyl-3-oxo-undecanoyl-ACP <-> NADP + 10-methyl-3-hydroxy-undecanoyl-ACP  (cytoplasm)
   Genes: kb|g.236162.CDS.292 or kb|g.236162.CDS.9 or kb|g.236162.CDS.735 or kb|g.236162.CDS.298

2. 10-methyl-3-oxo-dodecanoyl-ACP:NADP+ oxidoreductase, EC 1.1.1.0
   H+ + NADPH + 10-methyl-3-oxo-dodecanoyl-ACP <-> NADP + 10-methyl-3-hydroxy-dodecanoyl-ACP  (cytoplasm)
   Genes: kb|g.236162.CDS.292 or kb|g.236162.CDS.9 or kb|g.236162.CDS.735 or kb|g.236162.CDS.298

3. (3R)-3-Hydroxyoctanoyl-[acyl-carrier-protein]:NADP+ oxidoreductase, EC 1.1.1.100, 2.3.1.85, 2.3.1.86
   NADP + (R)-3-Hydroxyoctanoyl-[acyl-carrier protein] <-> H+ + NADPH + 3-oxooctanoyl-acp  (cytoplasm)
   Genes: kb|g.236162.CDS.292 or kb|g.236162.CDS.9 or kb|g.236162.CDS.735 or kb|g.236162.CDS.298

4. 12-methyl-3-oxo-tetra-decanoyl-ACP:NADP+ oxidoreductase, EC 1.1.1.0
   H+ + NADPH + 12-methyl-3-oxo-tetra-decanoyl-ACP <-> NADP + 12-methyl-3-hydroxy-tetra-decanoyl-ACP  (cytoplasm)
   Genes: kb|g.236162.CDS.292 or kb|g.236162.CDS.9 or kb|g.236162.CDS.735 or kb|g.236162.CDS.298

5. (3R)-3-Hydroxytetradecanoyl-[acyl-carrier-protein]:NADP+, EC 1.1.1.100, 2.3.1.85, 2.3.1.86
   NADP + HMA <-> H+ + NADPH + 3-oxotetradecanoyl-acp  (cytoplasm)
   Genes: kb|g.236162.CDS.292 or kb|g.236162.CDS.9 or kb|g.236162.CDS.735 or kb|g.236162.CDS.298

6. (3R)-3-Hydroxyhexanoyl-[acyl-carrier-protein]:NADP+ oxidoreductase, EC 1.1.1.100, 2.3.1.85, 2.3.1.86
   NADP + D-3-Hydroxyhexanoyl-[acp] <-> H+ + NADPH + 3-Oxohexanoyl-[acp]  (cytoplasm)
   Genes: kb|g.236162.CDS.292 or kb|g.236162.CDS.9 or kb|g.236162.CDS.735 or kb|g.236162.CDS.298

7. 5-methyl-3-oxo-hexanoyl-ACP:NADP+ oxidoreductase, EC 1.1.1.0
   H+ + NADPH + 5-methyl-3-oxo-hexanoyl-ACP <-> NADP + 5-methyl-3-hydroxy-hexanoyl-ACP  (cytoplasm)
   Genes: kb|g.236162.CDS.292 or kb|g.236162.CDS.9 or kb|g.236162.CDS.735 or kb|g.236162.CDS.298

8. 11-methyl-3-oxo-dodecanoyl-ACP:NADP+ oxidoreductase, EC 1.1.1.0
   H+ + NADPH + 11-methyl-3-oxo-dodecanoyl-ACP <-> NADP + 11-methyl-3-hydroxy-dodecanoyl-ACP  (cytoplasm)
   Genes: kb|g.236162.CDS.292 or kb|g.236162.CDS.9 or kb|g.236162.CDS.735 or kb|g.236162.CDS.298

9. (3R)-3-Hydroxydodecanoyl-[acyl-carrier-protein]:NADP+ oxidoreductase, EC 1.1.1.100, 2.3.1.85, 2.3.1.86
   NADP + D-3-Hydroxydodecanoyl-[acp] <-> H+ + NADPH + 3-oxododecanoyl-acp  (cytoplasm)
   Genes: kb|g.236162.CDS.292 or kb|g.236162.CDS.9 or kb|g.236162.CDS.735 or kb|g.236162.CDS.298

10. 3-Hydroxyoctodecanoyl-ACP:NADP+ oxidoreductase, EC 1.1.1.0
   H+ + NADPH + 3-Oxooctodecanoyl-ACP <-> NADP + 3-Hydroxyoctodecanoyl-ACP  (cytoplasm)
   Genes: kb|g.236162.CDS.292 or kb|g.236162.CDS.9 or kb|g.236162.CDS.735 or kb|g.236162.CDS.298

11. 8-methyl-3-oxo-decanoyl-ACP:NADP+ oxidoreductase, EC 1.1.1.0
   H+ + NADPH + 8-methyl-3-oxo-decanoyl-ACP <-> NADP + 8-methyl-3-hydroxy-decanoyl-ACP  (cytoplasm)
   Genes: kb|g.236162.CDS.292 or kb|g.236162.CDS.9 or kb|g.236162.CDS.735 or kb|g.236162.CDS.298

12. 8-methyl-3-oxo-nonanoyl-ACP:NADP+ oxidoreductase, EC 1.1.1.0
   H+ + NADPH + 8-methyl-3-oxo-nonanoyl-ACP <-> NADP + 8-methyl-3-hydroxy-nonanoyl-ACP  (cytoplasm)
   Genes: kb|g.236162.CDS.292 or kb|g.236162.CDS.9 or kb|g.236162.CDS.735 or kb|g.236162.CDS.298

13. 9-methyl-3-oxo-decanoyl-ACP:NADP+ oxidoreductase, EC 1.1.1.0
   H+ + NADPH + 9-methyl-3-oxo-decanoyl-ACP <-> NADP + 9-methyl-3-hydroxy-decanoyl-ACP  (cytoplasm)
   Genes: kb|g.236162.CDS.292 or kb|g.236162.CDS.9 or kb|g.236162.CDS.735 or kb|g.236162.CDS.298

14. (3R)-3-Hydroxypalmitoyl-[acyl-carrier-protein]:NADP+ oxidoreductase, EC 1.1.1.100, 2.3.1.85, 2.3.1.86
   NADP + R-3-hydroxypalmitoyl-acyl-carrierprotein- <-> H+ + NADPH + 3-oxohexadecanoyl-acp  (cytoplasm)
   Genes: kb|g.236162.CDS.292 or kb|g.236162.CDS.9 or kb|g.236162.CDS.735 or kb|g.236162.CDS.298

15. 12-methyl-3-oxo-tridecanoyl-ACP:NADP+ oxidoreductase, EC 1.1.1.0
   H+ + NADPH + 12-methyl-3-oxo-tridecanoyl-ACP <-> NADP + 12-methyl-3-hydroxy-tridecanoyl-ACP  (cytoplasm)
   Genes: kb|g.236162.CDS.292 or kb|g.236162.CDS.9 or kb|g.236162.CDS.735 or kb|g.236162.CDS.298

16. 6-methyl-3-oxo-octanoyl-ACP:NADP+ oxidoreductase, EC 1.1.1.0
   H+ + NADPH + 6-methyl-3-oxo-octanoyl-ACP <-> NADP + 6-methyl-3-hydroxy-octanoyl-ACP  (cytoplasm)
   Genes: kb|g.236162.CDS.292 or kb|g.236162.CDS.9 or kb|g.236162.CDS.735 or kb|g.236162.CDS.298

17. 14-methyl-3-oxo-pentadecanoyl-ACP:NADP+ oxidoreductase, EC 1.1.1.0
   H+ + NADPH + 14-methyl-3-oxo-pentadecanoyl-ACP <-> NADP + 14-methyl-3-hydroxy-pentadecanoyl-ACP  (cytoplasm)
   Genes: kb|g.236162.CDS.292 or kb|g.236162.CDS.9 or kb|g.236162.CDS.735 or kb|g.236162.CDS.298

18. 4-methyl-3-oxo-pentanoyl-ACP:NADP+ oxidoreductase, EC 1.1.1.0
   H+ + NADPH + 4-methyl-3-oxo-pentanoyl-ACP <-> NADP + 4-methyl-3-hydroxy-pentanoyl-ACP  (cytoplasm)
   Genes: kb|g.236162.CDS.292 or kb|g.236162.CDS.9 or kb|g.236162.CDS.735 or kb|g.236162.CDS.298

19. (3R)-3-Hydroxybutanoyl-[acyl-carrier protein]:NADP+ oxidoreductase, EC 1.1.1.100, 2.3.1.85, 2.3.1.86
   NADP + (R)-3-Hydroxybutanoyl-[acyl-carrier protein] <-> H+ + NADPH + Acetoacetyl-ACP  (cytoplasm)
   Genes: kb|g.236162.CDS.292 or kb|g.236162.CDS.9 or kb|g.236162.CDS.735 or kb|g.236162.CDS.298

20. 13-methyl-3-oxo-tetra-decanoyl-ACP:NADP+ oxidoreductase, EC 1.1.1.0
   H+ + NADPH + 13-methyl-3-oxo-tetra-decanoyl-ACP <-> NADP + 13-methyl-3-hydroxy-tetra-decanoyl-ACP  (cytoplasm)
   Genes: kb|g.236162.CDS.292 or kb|g.236162.CDS.9 or kb|g.236162.CDS.735 or kb|g.236162.CDS.298

21. (3R)-3-Hydroxydecanoyl-[acyl-carrier-protein]:NADP+ oxidoreductase, EC 1.1.1.100, 2.3.1.85, 2.3.1.86
   NADP + (R)-3-Hydroxydecanoyl-[acyl-carrier protein] <-> H+ + NADPH + 3-oxodecanoyl-acp  (cytoplasm)
   Genes: kb|g.236162.CDS.292 or kb|g.236162.CDS.9 or kb|g.236162.CDS.735 or kb|g.236162.CDS.298

22. 4-methyl-3-oxo-hexanoyl-ACP:NADP+ oxidoreductase, EC 1.1.1.0
   H+ + NADPH + 4-methyl-3-oxo-hexanoyl-ACP <-> NADP + 4-methyl-3-hydroxy-hexanoyl-ACP  (cytoplasm)
   Genes: kb|g.236162.CDS.292 or kb|g.236162.CDS.9 or kb|g.236162.CDS.735 or kb|g.236162.CDS.298

23. 6-methyl-3-oxo-heptanoyl-ACP:NADP+ oxidoreductase, EC 1.1.1.0
   H+ + NADPH + 6-methyl-3-oxo-heptanoyl-ACP <-> NADP + 6-methyl-3-hydroxy-heptanoyl-ACP  (cytoplasm)
   Genes: kb|g.236162.CDS.292 or kb|g.236162.CDS.9 or kb|g.236162.CDS.735 or kb|g.236162.CDS.298

24. 15-methyl-3-oxo-hexa-decanoyl-ACP:NADP+ oxidoreductase, EC 1.1.1.0
   H+ + NADPH + 15-methyl-3-oxo-hexa-decanoyl-ACP <-> NADP + 15-methyl-3-hydroxy-hexa-decanoyl-ACP  (cytoplasm)
   Genes: kb|g.236162.CDS.292 or kb|g.236162.CDS.9 or kb|g.236162.CDS.735 or kb|g.236162.CDS.298

25. 7-methyl-3-oxo-octanoyl-ACP:NADP+ oxidoreductase, EC 1.1.1.0
   H+ + NADPH + 7-methyl-3-oxo-octanoyl-ACP <-> NADP + 7-methyl-3-hydroxy-octanoyl-ACP  (cytoplasm)
   Genes: kb|g.236162.CDS.292 or kb|g.236162.CDS.9 or kb|g.236162.CDS.735 or kb|g.236162.CDS.298

26. 14-methyl-3-oxo-hexa-decanoyl-ACP:NADP+ oxidoreductase, EC 1.1.1.0
   H+ + NADPH + 14-methyl-3-oxo-hexa-decanoyl-ACP <-> NADP + 14-methyl-3-hydroxy-hexa-decanoyl-ACP  (cytoplasm)
   Genes: kb|g.236162.CDS.292 or kb|g.236162.CDS.9 or kb|g.236162.CDS.735 or kb|g.236162.CDS.298

Genes: kb|g.236162.CDS.292, kb|g.236162.CDS.9, kb|g.236162.CDS.735, kb|g.236162.CDS.298